One subsystem of BiGGr 562_48222, a genome-scale metabolic model of Escherichia coli (genome 562.48222): 16 reactions and 15 genes.
The model file names no subsystems; reactions are grouped by the subsystem or pathway that their identifiers have in BiGG, VMH, KEGG or MetaCyc, so a group may be only a fragment of its pathway.

1. 3-isopropylmalate dehydrogenase, EC 1.1.1.85
   (2R,3S)-3-isopropylmalate(2-) + NAD(1-) -> (2S)-2-isopropyl-3-oxosuccinate(2-) + hydron + NADH(2-)  (cytosol)
   Genes: KNGDIPHN_03914
   Rhea 10892

2. 2-Oxo-4-methyl-3-carboxypentanoate decarboxylation, EC 1.1.1.85
   (2S)-2-isopropyl-3-oxosuccinate(2-) + hydron -> 4-methyl-2-oxopentanoate + carbon dioxide  (cytosol)
   Genes: none (spontaneous)
   Rhea 25078

3. leucine transaminase (irreversible), EC 2.6.1.42, 2.6.1.6, 2.6.1.67
   4-methyl-2-oxopentanoate + L-glutamate(1-) -> 2-oxoglutarate(2-) + L-leucine zwitterion  (cytosol)
   Genes: KNGDIPHN_04745 or KNGDIPHN_04427
   Rhea 18321

4. isoleucine transaminase, EC 2.6.1.42
   2-oxoglutarate(2-) + L-isoleucine zwitterion <-> (S)-3-methyl-2-oxovalerate + L-glutamate(1-)  (cytosol)
   Genes: KNGDIPHN_04745
   Rhea 24801

5. valine transaminase, EC 2.6.1.42, 2.6.1.6
   2-oxoglutarate(2-) + L-valine zwitterion <-> 3-methyl-2-oxobutanoate + L-glutamate(1-)  (cytosol)
   Genes: KNGDIPHN_04745
   Rhea 24813

6. 2-isopropylmalate synthase, EC 2.3.3.13
   3-methyl-2-oxobutanoate + acetyl-CoA(4-) + water -> (2S)-2-isopropylmalate(2-) + coenzyme A(4-) + hydron  (cytosol)
   Genes: KNGDIPHN_03913
   Rhea 21524

7. 2-isopropylmalate hydratase, EC 4.2.1.33
   2-isopropylmaleate(2-) + water <-> (2S)-2-isopropylmalate(2-)  (cytosol)
   Genes: KNGDIPHN_03916 and KNGDIPHN_03915
   Rhea 16293

8. 2-aceto-2-hydroxybutanoate synthase, EC 2.2.1.6
   2-oxobutanoate + hydron + pyruvate -> (S)-2-acetyl-2-hydroxybutanoate + carbon dioxide  (cytosol)
   Genes: (KNGDIPHN_00028 and KNGDIPHN_00027) or (KNGDIPHN_03911 and KNGDIPHN_03910)
   Rhea 27654

9. ketol-acid reductoisomerase (2-Acetolactate), EC 1.1.1.86
   (S)-2-acetyl-2-hydroxybutanoate + hydron + NADPH(4-) <-> (2R,3R)-2,3-dihydroxy-3-methylpentanoate + NADP(3-)  (cytosol)
   Genes: KNGDIPHN_04741
   Rhea 13493

10. Dihydroxy-acid dehydratase (2,3-dihydroxy-3-methylpentanoate), EC 4.2.1.9
   (2R,3R)-2,3-dihydroxy-3-methylpentanoate -> (S)-3-methyl-2-oxovalerate + water  (cytosol)
   Genes: KNGDIPHN_04744
   Rhea 27694

11. ketol-acid reductoisomerase (2,3-dihydroxy-3-methylbutanoate), EC 1.1.1.383, 1.1.1.86
   (R)-2,3-dihydroxy-3-methylbutanoate + NADP(3-) <-> (2S)-2-hydroxy-2-methyl-3-oxobutanoate + hydron + NADPH(4-)  (cytosol)
   Genes: KNGDIPHN_04741
   Rhea 22068

12. acetolactate synthase, EC 2.2.1.6
   hydron + 2 pyruvate -> (2S)-2-hydroxy-2-methyl-3-oxobutanoate + carbon dioxide  (cytosol)
   Genes: (KNGDIPHN_03911 and KNGDIPHN_03910) or (KNGDIPHN_00028 and KNGDIPHN_00027)
   Rhea 25249

13. Valine-pyruvate aminotransferase, EC 2.6.1.66
   3-methyl-2-oxobutanoate + L-alanine <-> pyruvate + L-valine zwitterion  (cytosol)
   Genes: KNGDIPHN_00139
   Rhea 22912

14. dihydroxy-acid dehydratase (2,3-dihydroxy-3-methylbutanoate), EC 4.2.1.9
   (R)-2,3-dihydroxy-3-methylbutanoate -> 3-methyl-2-oxobutanoate + water  (cytosol)
   Genes: KNGDIPHN_04744
   Rhea 24809

15. 3-isopropylmalate dehydratase, EC 4.2.1.33
   (2R,3S)-3-isopropylmalate(2-) <-> 2-isopropylmaleate(2-) + water  (cytosol)
   Genes: KNGDIPHN_03916 and KNGDIPHN_03915
   Rhea 10676

16. L-threonine deaminase, EC 4.3.1.19
   L-threonine zwitterion -> 2-oxobutanoate + ammonium  (cytosol)
   Genes: KNGDIPHN_04743 or KNGDIPHN_00593
   Rhea 22108

Genes: KNGDIPHN_04745, KNGDIPHN_03916, KNGDIPHN_03915, KNGDIPHN_00028, KNGDIPHN_00027, KNGDIPHN_03911, KNGDIPHN_03910, KNGDIPHN_04744, KNGDIPHN_04427, KNGDIPHN_03914, KNGDIPHN_04741, KNGDIPHN_03913, KNGDIPHN_04743, KNGDIPHN_00593, KNGDIPHN_00139

Subsystem: Valine, leucine, and isoleucine metabolism